bin.2 (chinnyy/Gapseq_sponge_MAGs): partial TCA cycle (obligate autotrophs)
Organism: an organism or community that the file does not name
16 reactions and 3 genes.
The model file names no subsystems; reactions are grouped by the subsystem or pathway that their identifiers have in BiGG, VMH, KEGG or MetaCyc, so a group may be only a fragment of its pathway.

1. acetyl-CoA:oxaloacetate C-acetyltransferase (thioester-hydrolysing), EC 2.3.3.16, 2.3.3.1, 4.1.3.7
   H2O + Acetyl-CoA + Oxaloacetate -> H+ + CoA + Citrate  (cytosol)
   Genes: contig_16_1858117_1859226

2. citrate hydroxymutase, EC 4.2.1.3, 4.2.1.4
   Citrate <-> Isocitrate  (cytosol)
   Genes: contig_16_1743732_1746212

3. Isocitrate:NADP+ oxidoreductase (decarboxylating), EC 1.1.1.42
   NADP + Isocitrate -> CO2 + 2-Oxoglutarate + NADPH  (cytosol)
   Genes: contig_16_1597260_1596040

4. Isocitrate:NADP+ oxidoreductase (decarboxylating), EC 1.1.1.42
   NADP + Isocitrate <-> H+ + NADPH + Oxalosuccinate  (cytosol)
   Genes: contig_16_1597260_1596040

5. oxalosuccinate carboxy-lyase (2-oxoglutarate-forming), EC 1.1.1.42
   H+ + Oxalosuccinate -> CO2 + 2-Oxoglutarate  (cytosol)
   Genes: contig_16_1597260_1596040

6. Isocitrate:NADP+ oxidoreductase, EC 1.1.1.42
   NADP + D-threo-Isocitric acid <-> H+ + NADPH + Oxalosuccinate  (cytosol)
   Genes: contig_16_1597260_1596040

7. Isocitrate:NADP+ oxidoreductase, EC 1.1.1.42
   NADP + D-erythro-Isocitric acid <-> H+ + NADPH + Oxalosuccinate  (cytosol)
   Genes: contig_16_1597260_1596040

8. isocitrate hydro-lyase (cis-aconitate-forming), EC 4.2.1.3, 4.2.1.4
   Isocitrate <-> H2O + cis-Aconitate  (cytosol)
   Genes: contig_16_1743732_1746212

9. citrate hydro-lyase (cis-aconitate-forming), EC 4.2.1.3, 4.2.1.4
   Citrate <-> H2O + cis-Aconitate  (cytosol)
   Genes: contig_16_1743732_1746212

10. isocitrate hydro-lyase (cis-aconitate-forming), EC 4.2.1.3, 4.2.1.4
   D-threo-Isocitric acid <-> H2O + cis-Aconitate  (cytosol)
   Genes: contig_16_1743732_1746212

11. isocitrate hydro-lyase (cis-aconitate-forming), EC 4.2.1.3, 4.2.1.4
   D-erythro-Isocitric acid <-> H2O + cis-Aconitate  (cytosol)
   Genes: contig_16_1743732_1746212

12. citrate hydroxymutase, EC 4.2.1.3, 4.2.1.4
   Citrate <-> D-threo-Isocitric acid  (cytosol)
   Genes: contig_16_1743732_1746212

13. Isocitrate:NADP+ oxidoreductase (decarboxylating), EC 1.1.1.42
   NADP + D-threo-Isocitric acid -> CO2 + 2-Oxoglutarate + NADPH  (cytosol)
   Genes: contig_16_1597260_1596040

14. citrate hydroxymutase, EC 4.2.1.3, 4.2.1.4
   Citrate <-> D-erythro-Isocitric acid  (cytosol)
   Genes: contig_16_1743732_1746212

15. Isocitrate:NADP+ oxidoreductase (decarboxylating), EC 1.1.1.42
   NADP + D-erythro-Isocitric acid -> CO2 + 2-Oxoglutarate + NADPH  (cytosol)
   Genes: contig_16_1597260_1596040

16. (S)-malate hydro-lyase (fumarate-forming), EC 4.2.1.2
   L-Malate <-> H2O + Fumarate  (cytosol)